AGORA2 Helicobacter pylori UM007: Reactions with no subsystem
Organism: Helicobacter pylori UM007
1 reaction.

1. bio1
   0.0030965 10-Formyltetrahydrofolate + 0.0030965 2-Demethylmenaquinone 8 + 0.0030965 5-Methyltetrahydrofolate + 0.0030965 acyl carrier protein + 0.025011 Peptidoglycan polymer (n subunits) + 0.0030965 Adenosylcobalamin + 0.42793 L-alanine + 0.0030965 S-Adenosyl-L-methionine + 0.2467 L-arginine + 0.20083 L-asparagine + 0.20083 L-aspartate + 40.1102 ATP + 0.0030965 calcium(2+) + 0.0030965 Chloride + 0.010648 cardiolipin (tetraoctadecanoyl, n-C18:0) + 0.010648 cardiolipin (14-methyl-hexadecanoyl, anteiso-C17) + 0.010648 cardiolipin (15-methyl-hexadecanoyl, iso-C17) + 0.0030965 CoA + 0.0030965 Co2+ + 0.025011 core oligosaccharide lipid A + 0.084104 CTP + 0.0030965 Cu2+ + 0.076147 L-cysteine + 0.019612 dATP + 0.012434 dCTP + 0.012434 dGTP + DNA replication + 0.02504 dTDP-L-rhamnose + 0.019612 dTTP + 0.0030965 FAD + 0.0030965 Fe2+ + 0.0030965 Fe3+ + 0.21909 L-glutamine + 0.21909 L-glutamate + 0.50987 Glycine + 0.0030965 Reduced glutathione + 0.13541 GTP + 35.5403 H2O + 0.079264 L-histidine + 0.2418 L-isoleucine + 0.0030965 potassium + 0.02504 KDO(2)-lipid IV(A) with laurate + 0.37539 L-leucine + 0.28544 L-lysine + 0.1278 L-methionine + 0.0030965 magnesium + 0.0030965 Mn2+ + 0.0030965 Menaquinone 8 + 0.0030965 NAD+ + 0.0030965 NADP+ + 0.010648 phosphatidylethanolamine (dioctadecanoyl, n-C18:0) + 0.010648 Phosphatidylethanolamine (14-methyl-hexadecanoyl, anteiso-C17) + 0.010648 Phosphatidylethanolamine (15-methyl-hexadecanoyl, iso-C17) + 0.010648 Phosphatidylglycerol (dioctadecanoyl, n-C18:0) + 0.010648 Phosphatidylglycerol (14-methyl-hexadecanoyl, anteiso-C17) + 0.010648 Phosphatidylglycerol (15-methyl-hexadecanoyl, iso-C17) + 0.15452 L-phenylalanine + 0.0030965 Protoheme + 0.18435 L-proline + Protein biosynthesis + 0.0030965 Putrescine + 0.0030965 Pyridoxal 5-phosphate + 0.0030965 Ubiquinone-8 + 0.0030965 Riboflavin + RNA transcription + 0.17946 L-serine + 0.0030965 Siroheme + 0.0030965 sulfate + 0.0030965 Spermidine + 0.0030965 5,6,7,8-Tetrahydrofolate + 0.0030965 Thiamine diphosphate + 0.21107 L-threonine + 0.047202 L-tryptophan + 0.12068 L-tyrosine + 0.025011 Undecaprenyl diphosphate + 0.090832 UTP + 0.35223 L-valine + 0.0030965 Zinc => 0.025011 Peptidoglycan polymer (n-1 subunits) + 40 ADP + 0.0030965 apoprotein + Produced biomass + 0.0030965 Cobinamide + 0.0030965 5,6-Dimethylbenzimidazole + 40 H+ + 39.9969 phosphate + 0.48461 Diphosphate  (cytoplasm)